A KEGG organism pathway
Organism: Variovorax paradoxus EPS (Prokaryotes > Bacteria > Betaproteobacteria > Variovorax)
Derived from the reference map by orthology, which does not show that the pathway is active here.

Reactions
Propanoyl-CoA <=> Propenoyl-CoA. Electron-transferring flavoprotein + Propanoyl-CoA <=> Reduced electron-transferring flavoprotein + Propenoyl-CoA (R04432, EC 1.3.8.1). Catalysed by butyryl-CoA dehydrogenase: Varpa_5371.
Propenoyl-CoA <=> 3-Hydroxypropionyl-CoA. 3-Hydroxypropionyl-CoA <=> Propenoyl-CoA + H2O (R03045, EC 4.2.1.17). Catalysed by enoyl-CoA hydratase: Varpa_5252.
3-Oxopropanoate => Acetyl-CoA. 3-Oxopropanoate + CoA + NAD+ <=> Acetyl-CoA + CO2 + NADH + H+ (R00705, EC 1.2.1.18, 1.2.1.27). Catalysed by malonate-semialdehyde dehydrogenase (acetylating) / methylmalonate-semialdehyde dehydrogenase: Varpa_0312, Varpa_1741, Varpa_2387.
3-Oxopropanoate => Acetyl-CoA. 3-Oxopropanoate + CoA + NADP+ <=> Acetyl-CoA + CO2 + NADPH + H+ (R00706, EC 1.2.1.18). Catalysed by malonate-semialdehyde dehydrogenase (acetylating) / methylmalonate-semialdehyde dehydrogenase: Varpa_0312, Varpa_1741, Varpa_2387.
3-Oxopropanoate <=> beta-Alanine. L-Alanine + 3-Oxopropanoate <=> Pyruvate + beta-Alanine (R00907, EC 2.6.1.18). Catalysed by beta-alanine--pyruvate transaminase: Varpa_1742, Varpa_5449.
beta-Alanine => Pantothenate. ATP + (R)-Pantoate + beta-Alanine <=> AMP + Diphosphate + Pantothenate (R02473, EC 6.3.2.1). Catalysed by pantoate--beta-alanine ligase: Varpa_4761.
Malonyl-CoA => Acetyl-CoA. Malonyl-CoA <=> Acetyl-CoA + CO2 (R00233, EC 4.1.1.9). Catalysed by malonyl-CoA decarboxylase: Varpa_3394.
3-Ureidopropionate <=> beta-Alanine. 3-Ureidopropionate + H2O <=> beta-Alanine + CO2 + Ammonia (R00905, EC 3.5.1.6). Catalysed by beta-ureidopropionase / N-carbamoyl-L-amino-acid hydrolase: Varpa_4541, Varpa_1750, Varpa_1203.
3-Aminopropanal => beta-Alanine. 3-Aminopropanal + NAD+ + H2O <=> beta-Alanine + NADH + H+ (R00904, EC 1.2.1.3). Catalysed by aldehyde dehydrogenase (NAD+): Varpa_2524, Varpa_1084, Varpa_4339, Varpa_0617.
4-Aminobutyraldehyde => 4-Aminobutanoate. 4-Aminobutyraldehyde + NAD+ + H2O <=> 4-Aminobutanoate + NADH + H+ (R02549, EC 1.2.1.3). Catalysed by aldehyde dehydrogenase (NAD+): Varpa_2524, Varpa_1084, Varpa_4339, Varpa_0617.

The pathway described above: beta-Alanine metabolism - Variovorax paradoxus EPS
KEGG pathway vpe00410
Class: Metabolism > Metabolism of other amino acids
